Model Exported from COBRA Toolbox (emilpaulitz/PCM): MetaCyc:L-ornithine biosynthesis I
Organism: Arabidopsis thaliana
5 reactions and 8 genes.

reaction | equation | compartment | EC | gene rule | PMID
R00669: N2-acetyl-L-ornithine amidohydrolase | H2O, water + N-Acetylornithine → Acetate + L-Ornithine + H+, proton | chloroplast | 3.5.1.14, 3.5.1.16 | Potri.001G143200 or Potri.003G091100 | -
R02283: N2-Acetyl-L-ornithine:2-oxoglutarate aminotransferase | alpha-Ketoglutarate, 2-Oxoglutarate + H+, proton + N-Acetylornithine ⇌ Glutamate + N-Acetyl-L-glutamate 5-semialdehyde | chloroplast | 2.6.1.11 | NAOAT | -
R00259: acetyl-CoA:L-glutamate N-acetyltransferase | [FA0705] CoA 2:0 [Acetyl coenzyme A] + Glutamate + H+, proton ⇌ CoA + N-Acetyl-L-glutamate | chloroplast | 2.3.1.1 | AT2G37500 [At2g37500] or NAGS2 [At4g37670] or NAGS1 [At2g22910] | -
R02649: ATP:N-acetyl-L-glutamate 5-phosphotransferase | Adenosine 5-triphosphate + H+, proton + N-Acetyl-L-glutamate ⇌ Adenosine 5-diphosphate + N-Acetyl-L-glutamate 5-phosphate | chloroplast | 2.7.2.8 | NAGK | -
R03443: N-acetyl-L-glutamate-5-semialdehyde:NADP+ 5-oxidoreductase (phosphrylating) | NADP+ + Orthophosphate + H+, proton + N-Acetyl-L-glutamate 5-semialdehyde ⇌ NADPH + N-Acetyl-L-glutamate 5-phosphate | chloroplast | 1.2.1.38 | LOC101252029 | -

Genes: NAOAT, NAGK, LOC101252029, AT2G37500, NAGS2, NAGS1, Potri.001G143200, Potri.003G091100